Lactobacillus rhamnosus strain Lr053 (Tjmoutinho/Lactobacillus): Primary bile acid biosynthesis
Organism: Lacticaseibacillus rhamnosus
6 reactions and 2 genes.
The model file names no subsystems; reactions are grouped by the subsystem or pathway that their identifiers have in BiGG, VMH, KEGG or MetaCyc, so a group may be only a fragment of its pathway.

- H2O + Taurochenodeoxycholate ⇌ Taurine + Chenodiol in the cytosol. chenodeoxycholoyltaurine amidohydrolase (EC 3.5.1.24, 3.5.1.74), encoded by 47715__SBML_DOT`SBML_DOT__peg_._1119.
- H2O + Taurocholate ⇌ Taurine + Cholate in the cytosol. Taurocholate amidohydrolase (EC 3.5.1.24), encoded by 47715__SBML_DOT`SBML_DOT__peg_._1119.
- H2O + Glycocholate ⇌ Glycine + Cholate in the cytosol. Glycocholate amidohydrolase (EC 3.5.1.24), encoded by 47715__SBML_DOT`SBML_DOT__peg_._1119.
- H2O + Glycochenodeoxycholate ⇌ Glycine + Chenodiol in the cytosol. Glycochenodeoxycholate amidohydrolase (EC 3.5.1.24), encoded by 47715__SBML_DOT`SBML_DOT__peg_._1119.
- Propionyl-CoA + Choloyl-CoA ⇌ CoA + 3alpha,7alpha,12alpha-Trihydroxy-5beta-24-oxocholestanoyl-CoA in the cytosol. 3alpha,7alpha,12alpha-trihydroxy-5beta-cholanoyl-CoA:propanoyl-CoA C-acyltransferase (EC 2.3.1.176), encoded by 47715__SBML_DOT`SBML_DOT__peg_._593.
- Propionyl-CoA + Chenodeoxycholoyl-CoA ⇌ CoA + 3alpha,7alpha-Dihydroxy-5beta-24-oxocholestanoyl-CoA in the cytosol. Propanoyl-CoA:acetyl-CoA C-acyltransferase (EC 2.3.1.176), encoded by 47715__SBML_DOT`SBML_DOT__peg_._593.